AGORA 1.03 Campylobacter concisus 13826: Purine synthesis
Organism: Campylobacter concisus 13826
11 reactions and 11 genes.

1. adenylsuccinate lyase (ADSL1r), EC 4.3.2.2
   N6-(1,2-Dicarboxyethyl)-AMP <=> AMP + Fumarate  (cytosol)
   Genes: 6666666.58931.peg.2080

2. adenylosuccinate lyase (ADSL2r), EC 4.3.2.2
   (S)-2-[5-Amino-1-(5-phospho-D-ribosyl)imidazole-4-carboxamido]succinate <=> 5-Amino-1-(5-Phospho-D-ribosyl)imidazole-4-carboxamide + Fumarate  (cytosol)
   Genes: 6666666.58931.peg.2080

3. Phosphoribosylaminoimidazolecarboxamide Formyltransferase (AICART), EC 2.1.2.3
   10-Formyltetrahydrofolate + 5-Amino-1-(5-Phospho-D-ribosyl)imidazole-4-carboxamide <=> 5-Formamido-1-(5-phospho-D-ribosyl)imidazole-4-carboxamide + 5,6,7,8-Tetrahydrofolate  (cytosol)
   Genes: 6666666.58931.peg.840

4. IMP Cyclohydrolase (IMPC), EC 2.1.2.3, 3.5.4.10
   H2O + IMP <=> 5-Formamido-1-(5-phospho-D-ribosyl)imidazole-4-carboxamide  (cytosol)
   Genes: 6666666.58931.peg.840

5. Glutamine Phosphoribosyldiphosphate Amidotransferase (GLUPRT), EC 2.4.2.14
   L-glutamine + H2O + 5-Phospho-alpha-D-ribose 1-diphosphate => L-glutamate(1-) + Diphosphate + 5-Phospho-beta-D-ribosylamine  (cytosol)
   Genes: 6666666.58931.peg.150

6. phosphoribosylglycinamide synthetase (PRAGS)
   ATP + Glycine + 5-Phospho-beta-D-ribosylamine => ADP + N1-(5-Phospho-D-ribosyl)glycinamide + H+ + phosphate  (cytosol)
   Genes: 6666666.58931.peg.1561

7. phosphoribosylglycinamide formyltransferase, irreversible (GARFTi)
   10-Formyltetrahydrofolate + N1-(5-Phospho-D-ribosyl)glycinamide => N2-Formyl-N1-(5-phospho-D-ribosyl)glycinamide + H+ + 5,6,7,8-Tetrahydrofolate  (cytosol)
   Genes: 6666666.58931.peg.108

8. Phosphoribosylformylglycinamidine Synthase (PRFGS), EC 6.3.5.3
   ATP + N2-Formyl-N1-(5-phospho-D-ribosyl)glycinamide + L-glutamine + H2O => ADP + 2-(Formamido)-N1-(5-phospho-D-ribosyl)acetamidine + L-glutamate(1-) + H+ + phosphate  (cytosol)
   Genes: 6666666.58931.peg.836 or (6666666.58931.peg.932 and 6666666.58931.peg.933)

9. phosphoribosylaminoimidazole synthase (PRAIS), EC 6.3.3.1
   ATP + 2-(Formamido)-N1-(5-phospho-D-ribosyl)acetamidine => ADP + 5-amino-1-(5-phospho-D-ribosyl)imidazole + 2 H+ + phosphate  (cytosol)
   Genes: 6666666.58931.peg.51

10. Phosphoribosylaminoimidazole carboxylase (AIRC4)
   5-amino-1-(5-phospho-D-ribosyl)imidazole + ATP + Bicarbonate => 5-amino-1-(5-phospho-D-ribosyl)imidazole-4-carboxylate + ADP + H+ + phosphate  (cytosol)
   Genes: 6666666.58931.peg.1202

11. phosphoribosylaminoimidazolesuccinocarboxamide synthase (PRASCSi), EC 6.3.2.6
   5-amino-1-(5-phospho-D-ribosyl)imidazole-4-carboxylate + L-aspartate(1-) + ATP => (S)-2-[5-Amino-1-(5-phospho-D-ribosyl)imidazole-4-carboxamido]succinate + ADP + H+ + phosphate  (cytosol)
   Genes: 6666666.58931.peg.934

Genes: 6666666.58931.peg.2080, 6666666.58931.peg.840, 6666666.58931.peg.1202, 6666666.58931.peg.108, 6666666.58931.peg.150, 6666666.58931.peg.1561, 6666666.58931.peg.51, 6666666.58931.peg.934, 6666666.58931.peg.836, 6666666.58931.peg.932, 6666666.58931.peg.933